The Consensus Genome-Scale Metabolic Model of Yeast (hongzhonglu/digital_cell_course): genome-scale metabolic model of Saccharomyces cerevisiae S288C
File BY4741_Stressed_1784042160_C50_BY25.xml in the GitHub repository hongzhonglu/digital_cell_course.

The model has 2570 reactions, 2365 metabolites and 777 genes. Metabolites by compartment: cytoplasm 733, extracellular 278, mitochondrion 261, endoplasmic reticulum membrane 229, lipid particle 144, mitochondrial membrane 110, endoplasmic reticulum 108, cell envelope 94, peroxisome 82, nucleus 79, vacuolar membrane 78, Golgi membrane 70, Golgi 58, vacuole 41.

Subsystems (reactions, genes):
- Exchange reaction: 273, 0
- Transport [c, e]: 192, 80
- SLIME reaction: 188, 0
- Glycerophospholipid metabolism: 121, 22
- Transport [c, m]: 109, 29
- Inositol phosphate metabolism: 90, 13
- Glycerolipid metabolism: 84, 24
- Sphingolipid metabolism: 79, 10
- Transport [erm, lp]: 78, 0
- Transport [c, erm]: 72, 3
- Purine metabolism: 54, 36
- Transport [c, n]: 49, 0
- Pyrimidine metabolism: 48, 25
- Transport [ce, erm]: 44, 0
- Transport [er, g]: 41, 1
- Transport [c, p]: 41, 2
- Transport [erm, vm]: 40, 0
- Transport [c, v]: 39, 15
- Transport [c, lp]: 34, 0
- Steroid biosynthesis: 33, 19
- Biosynthesis of unsaturated fatty acids: 31, 6
- Transport [c, ce]: 31, 8
- Fatty acid biosynthesis: 30, 10
- Transport [erm, mm]: 30, 0
- Terpenoid backbone biosynthesis: 27, 10
- Transport [c, er]: 27, 3
- tRNA metabolism: 24, 25
- Glycine, serine and threonine metabolism: 24, 20
- Transport [erm, gm]: 24, 0
- Arginine and proline metabolism: 23, 15
- Cysteine and methionine metabolism: 22, 23
- Glycolysis / gluconeogenesis: 22, 38
- Fatty acid ester pathway: 22, 23
- Phenylalanine, tyrosine and tryptophan biosynthesis: 21, 14
- Fatty acid degradation: 20, 2
- Valine, leucine and isoleucine metabolism: 19, 11
- Tryptophan metabolism: 16, 13
- Citrate cycle (TCA cycle): 15, 22
- Complex alcohol metabolism: 14, 12
- Pyruvate metabolism: 14, 20
- Transport [c, vm]: 14, 1
- Transport [c, mm]: 14, 0
- Nicotinate and nicotinamide metabolism: 13, 16
- Pentose phosphate pathway: 13, 19
- Alternate carbon metabolism: 13, 7
- Starch and sucrose metabolism: 12, 25
- Sulfur metabolism: 12, 11
- Alanine, aspartate and glutamate metabolism: 12, 13
- Glutathione metabolism: 12, 18
- Transport [c, g]: 12, 1
- Histidine metabolism: 11, 8
- Riboflavin metabolism: 11, 9
- Porphyrin and chlorophyll metabolism: 11, 19
- Oxidative phosphorylation: 11, 54
- Thiamine metabolism: 11, 8
- Pantothenate and coa biosynthesis: 10, 10
- Folate biosynthesis: 10, 8
- Sphingoglycolipid metabolism: 10, 3
- Dipeptidases: 10, 2
- Lysine metabolism: 9, 13
- N-glycan biosynthesis: 9, 19
- Glyoxylate and dicarboxylate metabolism: 9, 5
- Growth: 9, 0
- Tyrosine metabolism: 8, 5
- Transport [erm, n]: 8, 0
- Transport [vm, gm]: 8, 0
- Transport [vm, ce]: 8, 0
- Arginine biosynthesis: 7, 6
- Pentose and glucuronate interconversions: 7, 3
- Fructose and mannose metabolism: 7, 9
- Butanoate metabolism: 6, 5
- Amino sugar and nucleotide sugar metabolism: 6, 9
- Arachidonic acid metabolism: 6, 1
- Nitrogen metabolism: 6, 2
- Transport [c, gm]: 6, 0
- One carbon pool by folate: 5, 4
- Phenylalanine metabolism: 5, 8
- Vitamin b6 metabolism: 5, 1
- Galactose metabolism: 5, 2
- Transport [p, m]: 5, 0
- Ubiquinone and other terpenoid-quinone biosynthesis: 4, 1
- Phosphatidylinositol signaling system: 4, 1
- Beta-alanine metabolism: 4, 3
- Transport [erm, er]: 4, 0
- Transport [m, mm]: 4, 2
- Glycosylphosphatidylinositol (gpi)-anchor biosynthesis: 3, 3
- C5-branched dibasic acid metabolism: 3, 2
- Cellular response to anaerobic conditions: 2, 1
- Propanoate metabolism: 2, 1
- Superoxide metabolism: 2, 2
- Ascorbate and aldarate metabolism: 2, 1
- Taurine and hypotaurine metabolism: 2, 0
- Biotin metabolism: 1, 0
- Transport [m, v]: 1, 2
- Insect hormone biosynthesis: 1, 1

Biomass reaction biomass pseudoreaction: 55.3 ATP + 55.3 H2O + lipid + protein + carbohydrate + RNA + DNA + cofactor + ion => 55.3 ADP + biomass + 55.3 H+ + 55.3 phosphate